# Pyruvate metabolism - Psychrobacillus sp. INOP01
KEGG pathway psyb00620
Organism: Psychrobacillus sp. INOP01 (Prokaryotes > Bacteria > Bacilli > Psychrobacillus)
Genes are placed on KEGG's reference pathway by orthology. The organism may not use every step.
Class: Metabolism > Carbohydrate metabolism

Pyruvate oxidation, pyruvate => acetyl-CoA (module M00307, complete in this genome)
(1) Pyruvate + Thiamin diphosphate => 2-(alpha-Hydroxyethyl)thiamine diphosphate. Pyruvate + Thiamin diphosphate <=> 2-(alpha-Hydroxyethyl)thiamine diphosphate + CO2 (R00014, EC 1.2.4.1). Catalysed by pyruvate dehydrogenase E1 component subunit alpha: pdhA (KD050_16845); pyruvate dehydrogenase E1 component subunit beta: KD050_16850.
(2) 2-(alpha-Hydroxyethyl)thiamine diphosphate + Enzyme N6-(lipoyl)lysine <=> [Dihydrolipoyllysine-residue acetyltransferase] S-acetyldihydrolipoyllysine + Thiamin diphosphate (R03270, EC 1.2.4.1). Catalysed by pyruvate dehydrogenase E1 component subunit alpha: pdhA; pyruvate dehydrogenase E1 component subunit beta: KD050_16850.
(3) [Dihydrolipoyllysine-residue acetyltransferase] S-acetyldihydrolipoyllysine <=> Acetyl-CoA + Enzyme N6-(dihydrolipoyl)lysine. Acetyl-CoA + Enzyme N6-(dihydrolipoyl)lysine <=> CoA + [Dihydrolipoyllysine-residue acetyltransferase] S-acetyldihydrolipoyllysine (R02569, EC 2.3.1.12). Catalysed by pyruvate dehydrogenase E2 component (dihydrolipoyllysine-residue acetyltransferase): KD050_16855.
- Alternative to steps 1-3: Pyruvate => Acetyl-CoA. Pyruvate + CoA + NAD+ <=> Acetyl-CoA + CO2 + NADH + H+ (R00209, EC 1.2.1.104). Catalysed by pyruvate dehydrogenase E1 component subunit alpha: pdhA; pyruvate dehydrogenase E1 component subunit beta: KD050_16850; dihydrolipoyl dehydrogenase: lpdA (KD050_01810), lpdA (KD050_16860); pyruvate dehydrogenase E2 component (dihydrolipoyllysine-residue acetyltransferase): KD050_16855. Alternatively: 2 Reduced ferredoxin + Acetyl-CoA + CO2 + 2 H+ <=> 2 Oxidized ferredoxin + Pyruvate + CoA (R01196, EC 1.2.7.11). Catalysed by 2-oxoglutarate/2-oxoacid ferredoxin oxidoreductase subunit alpha: KD050_17990; 2-oxoglutarate/2-oxoacid ferredoxin oxidoreductase subunit beta: KD050_17995.
(4) Enzyme N6-(dihydrolipoyl)lysine <=> Enzyme N6-(lipoyl)lysine. Enzyme N6-(dihydrolipoyl)lysine + NAD+ <=> Enzyme N6-(lipoyl)lysine + NADH + H+ (R07618, EC 1.8.1.4). Catalysed by dihydrolipoyl dehydrogenase: lpdA.

Phosphate acetyltransferase-acetate kinase pathway, acetyl-CoA => acetate (module M00579, complete in this genome)
(1) Acetyl-CoA <=> Acetyl phosphate. Acetyl-CoA + Orthophosphate <=> CoA + Acetyl phosphate (R00230, EC 2.3.1.8). Catalysed by phosphate acetyltransferase: pta (KD050_14210); putative phosphotransacetylase: pduL (KD050_10205).
(2) Acetyl phosphate <=> Acetate. ATP + Acetate <=> ADP + Acetyl phosphate (R00315, EC 2.7.2.1). Catalysed by acetate kinase: KD050_03415.

Further reactions
- Oxaloacetate <=> (S)-Malate. (S)-Malate + NAD+ <=> Oxaloacetate + NADH + H+ (R00342, EC 1.1.1.37). Catalysed by malate dehydrogenase: mdh (KD050_03300), mdh (KD050_10190).
- Phosphoenolpyruvate => Pyruvate. ATP + Pyruvate <=> ADP + Phosphoenolpyruvate (R00200, EC 2.7.1.40). Catalysed by pyruvate kinase: pyk (KD050_03325).
- Pyruvate => Acetyl phosphate. Pyruvate + Orthophosphate + Oxygen <=> Acetyl phosphate + Hydrogen peroxide + CO2 (R00207, EC 1.2.3.3). Catalysed by pyruvate oxidase: KD050_09350.
- Acetyl phosphate => Acetate. Acetyl phosphate + H2O <=> Acetate + Orthophosphate (R00317, EC 3.6.1.7). Catalysed by acylphosphatase: KD050_20450.
- Acetate <=> Acetyl adenylate. ATP + Acetate <=> Diphosphate + Acetyl adenylate (R00316, EC 6.2.1.1). Catalysed by acetyl-CoA synthetase: KD050_03450, acsA (KD050_03610).
- Acetyl adenylate <=> Acetyl-CoA. Acetyl adenylate + CoA <=> AMP + Acetyl-CoA (R00236, EC 6.2.1.1). Catalysed by acetyl-CoA synthetase: KD050_03450, acsA.
- Acetyl-CoA => Acetoacetyl-CoA. 2 Acetyl-CoA <=> CoA + Acetoacetyl-CoA (R00238, EC 2.3.1.9). Catalysed by acetyl-CoA C-acetyltransferase: KD050_07555, KD050_12890, KD050_14355, KD050_19130.
- Acetyl-CoA => (S)-Malate. (S)-Malate + CoA <=> Acetyl-CoA + H2O + Glyoxylate (R00472, EC 2.3.3.9). Catalysed by malate synthase: aceB (KD050_11955).
- (S)-Malate <=> Pyruvate. (S)-Malate + NAD+ <=> Pyruvate + CO2 + NADH + H+ (R00214, EC 1.1.1.38). Catalysed by malate dehydrogenase (oxaloacetate-decarboxylating): KD050_03870, KD050_11815.
- Pyruvate => Oxaloacetate. ATP + Pyruvate + HCO3- <=> ADP + Orthophosphate + Oxaloacetate (R00344, EC 6.4.1.1). Catalysed by pyruvate carboxylase: pyc (KD050_16955).
- Acetate <=> Acetyl-CoA. Succinyl-CoA + Acetate <=> Acetyl-CoA + Succinate (R10343, EC 2.8.3.18). Catalysed by succinyl-CoA:acetate CoA-transferase: KD050_10390.
- Acetyl-CoA => Malonyl-CoA. ATP + Acetyl-CoA + HCO3- <=> ADP + Orthophosphate + Malonyl-CoA (R00742, EC 6.4.1.2). Catalysed by acetyl-CoA carboxylase, biotin carboxylase subunit: accC (KD050_01900), KD050_17100; acetyl-CoA carboxylase carboxyl transferase subunit alpha: KD050_03335; acetyl-CoA carboxylase carboxyl transferase subunit beta: KD050_03340; acetyl-CoA carboxylase biotin carboxyl carrier protein: KD050_17105.
- Acetyl-CoA => alpha-Isopropylmalate. alpha-Isopropylmalate + CoA <=> Acetyl-CoA + 3-Methyl-2-oxobutanoic acid + H2O (R01213, EC 2.3.3.13). Catalysed by 2-isopropylmalate synthase: KD050_16140.
- (R)-Lactate => Pyruvate. (R)-Lactate + 2 Ferricytochrome c <=> Pyruvate + 2 Ferrocytochrome c + 2 H+ (R00197, EC 1.1.2.4). Catalysed by D-lactate dehydrogenase (cytochrome): KD050_03160.
- Oxaloacetate <=> Phosphoenolpyruvate. ATP + Oxaloacetate <=> ADP + Phosphoenolpyruvate + CO2 (R00341, EC 4.1.1.49). Catalysed by phosphoenolpyruvate carboxykinase (ATP): pckA (KD050_03925).
- Phosphoenolpyruvate => Pyruvate. Nucleoside triphosphate + Pyruvate <=> NDP + Phosphoenolpyruvate (R02320, EC 2.7.1.40). Catalysed by pyruvate kinase: pyk.
- (S)-Malate <=> Fumarate. (S)-Malate <=> Fumarate + H2O (R01082, EC 4.2.1.2). Catalysed by fumarate hydratase, class I: KD050_06145; fumarate hydratase, class II: fumC (KD050_08695).
- (S)-Malate <=> Oxaloacetate. (S)-Malate + FAD <=> Oxaloacetate + FADH2 (R01257, EC 1.1.5.4). Catalysed by malate dehydrogenase (quinone): KD050_10635.
- (S)-Lactate => Acetate. (S)-Lactate + Oxygen <=> Acetate + CO2 + H2O (R00319, EC 1.13.12.4). Catalysed by lactate 2-monooxygenase: KD050_19960.
- Acetaldehyde <=> Acetyl-CoA. Acetaldehyde + CoA + NAD+ <=> Acetyl-CoA + NADH + H+ (R00228, EC 1.2.1.10). Catalysed by acetaldehyde dehydrogenase (acetylating): KD050_10215.
- Acetaldehyde <=> Acetate. Acetaldehyde + NADP+ + H2O <=> Acetate + NADPH + H+ (R00711, EC 1.2.1.-). Catalysed by aldehyde dehydrogenase: KD050_10365.
- Ethanol <=> Acetaldehyde. Ethanol + NAD+ <=> Acetaldehyde + NADH + H+ (R00754, EC 1.1.1.1). Catalysed by S-(hydroxymethyl)glutathione dehydrogenase / alcohol dehydrogenase: KD050_06115, KD050_20270.
- (R)-S-Lactoylglutathione => (R)-Lactate. (R)-S-Lactoylglutathione + H2O <=> Glutathione + (R)-Lactate (R01736, EC 3.1.2.6). Catalysed by hydroxyacylglutathione hydrolase: KD050_02045.
- Methylglyoxal <=> (S)-Lactaldehyde. (S)-Lactaldehyde + NADP+ <=> Methylglyoxal + NADPH + H+ (R02260, EC 1.1.1.283). Catalysed by methylglyoxal/glyoxal reductase: KD050_05800, KD050_12785, KD050_13400.

Other genes on the map
- KD050_16290: fumarylacetoacetate hydrolase family protein [K29029; EC 5.3.2.2]

Modules complete in this genome
- Phosphate acetyltransferase-acetate kinase pathway, acetyl-CoA => acetate (M00579)
- Pyruvate oxidation, pyruvate => acetyl-CoA (M00307)
